AGORA2 Acinetobacter nosocomialis NIPH 2119: Ubiquinone and other terpenoid-quinone biosynthesis
Organism: Acinetobacter nosocomialis NIPH 2119
22 reactions and 7 genes.

1. oxidoreductase (2OMMBOX), EC 1.14.13.-
   2-Octaprenyl-3-methyl-6-methoxy-1,4-benzoquinone + NADPH + O2 → H2O + NADP+ + 2-Octaprenyl-3-methyl-5-hydroxy-6-methoxy-1,4-benzoquinone  (cytosol)
   Genes: F984_RS13170

2. 3-demethylubiquinone-9 3-o-methyltransferase (DMQMT2), EC 2.1.1.64
   S-Adenosyl-L-methionine + 2-Octaprenyl-3-methyl-5-hydroxy-6-methoxy-1,4-benzoquinone ⇌ S-Adenosyl-L-homocysteine + Ubiquinone-8  (cytosol)
   Genes: F984_RS18050

3. S-adenosylmethione:2-demthylmenaquinone methyltransferase (menaquinone 7), reversed (AMMQT7rev), EC 2.1.1.163
   S-Adenosyl-L-homocysteine + H+ + Menaquinone 7 → 2-Demethylmenaquinone 7 + S-Adenosyl-L-methionine  (cytosol)

4. 1,4-dihydroxy-2-naphthoate polyprenyltransferase (DHNAOT7), EC 2.5.1.74
   2-Demethylmenaquinone 7 + CO2 + NADH + Diphosphate → 1,4-Dihydroxy-2-naphthoate + all-trans-Heptaprenyl diphosphate + NAD+  (cytosol)

5. 1,4-dihydroxy-2-naphthoate octaprenyltransferase (DHNAOT4), EC 2.5.1.74
   1,4-Dihydroxy-2-naphthoate + H+ + all-trans-Octaprenyl diphosphate → 2-Demethylmenaquinol 8 + CO2 + Diphosphate  (cytosol)

6. S-adenosylmethione:2-demthylmenaquinole methyltransferase (menaquinone 8) (AMMQLT8), EC 2.1.1.163
   2-Demethylmenaquinol 8 + S-Adenosyl-L-methionine → S-Adenosyl-L-homocysteine + H+ + Menaquinol 8  (cytosol)

7. 3-Dimethylubiquinonol 3-methyltransferase (DMQMT), EC 2.1.1.64
   2-Octaprenyl-3-methyl-5-hydroxy-6-methoxy-1,4-benzoquinol + S-Adenosyl-L-methionine → S-Adenosyl-L-homocysteine + H+ + Ubiquinol-8  (cytosol)

8. 2-octaprenyl-6-hydroxyphenol methylase (OHPHM), EC 2.1.1.222, 2.1.1.64
   2-Octaprenyl-6-hydroxyphenol + S-Adenosyl-L-methionine → 2-Octaprenyl-6-methoxyphenol + S-Adenosyl-L-homocysteine + H+  (cytosol)
   Genes: F984_RS18050

9. 2-octaprenyl-6-methoxyphenol hydroxylase (2OMPHH), EC 1.14.13.-
   2-Octaprenyl-6-methoxyphenol + O2 → 2-Octaprenyl-6-methoxy-1,4-benzoquinone + H2O  (cytosol)
   Genes: F984_RS13175

10. 2-octaprenyl-6-methoxyphenol hydroxylase (anaerobic) (OMPHHX3), EC 1.14.13.-
   2-Octaprenyl-6-methoxyphenol + 2 ATP + 3 H2O + NAD+ → 2-Octaprenyl-6-methoxy-1,4-benzoquinol + 2 ADP + 3 H+ + NADH + 2 phosphate  (cytosol)

11. 2-Octaprenyl-6-methoxy-benzoquinol methylase (OMBZLM), EC 2.1.1.201
   2-Octaprenyl-6-methoxy-1,4-benzoquinol + S-Adenosyl-L-methionine → 2-Octaprenyl-3-methyl-6-methoxy- 1,4-benzoquinol + S-Adenosyl-L-homocysteine + H+  (cytosol)

12. 2-Octaprenyl-3-methyl-6-methoxy-1,4-benzoquinol hydroxylase (anaerobic) (OMMBLHX3), EC 1.14.13.-
   2-Octaprenyl-3-methyl-6-methoxy- 1,4-benzoquinol + 2 ATP + 3 H2O + NAD+ → 2-Octaprenyl-3-methyl-5-hydroxy-6-methoxy-1,4-benzoquinol + 2 ADP + 3 H+ + NADH + 2 phosphate  (cytosol)

13. Chorismate pyruvate lyase (CHRPL), EC 4.1.3.40
   chorismate → 4-hydroxybenzoate + Pyruvate  (cytosol)
   Genes: F984_RS05580

14. Hydroxybenzoate octaprenyltransferase (HBZOPT), EC 2.5.1.39
   4-hydroxybenzoate + all-trans-Octaprenyl diphosphate → 3-Octaprenyl-4-hydroxybenzoate + Diphosphate  (cytosol)
   Genes: F984_RS05585

15. Octaprenyl-hydroxybenzoate decarboxylase (OPHBDC), EC 4.1.1.-
   3-Octaprenyl-4-hydroxybenzoate + H+ → 2-Octaprenylphenol + CO2  (cytosol)

16. R04987 (NOPHMO), EC 1.14.13.-
   2-Octaprenylphenol + H+ + NADPH + O2 → 2-Octaprenyl-6-hydroxyphenol + H2O + NADP+  (cytosol)
   Genes: F984_RS16570

17. 2-Octaprenylphenol hydroxylase (anaerobic) (OPHHX3)
   2-Octaprenylphenol + 2 ATP + 3 H2O + NAD+ → 2-Octaprenyl-6-hydroxyphenol + 2 ADP + 3 H+ + NADH + 2 phosphate  (cytosol)

18. 2 succinyl 6 hydroxy 2 4 cyclohexadiene 1 carboxylate synthase (2S6HCC), EC 4.2.99.20, 2.2.1.9
   2-Oxoglutarate + H+ + Isochorismate ⇌ 2-Succinyl-6-hydroxy-2,4-cyclohexadiene-1-carboxylate + CO2 + Pyruvate  (cytosol)

19. O-succinylbenzoate-CoA synthase (SUCBZS), EC 4.2.1.-
   2-Succinyl-6-hydroxy-2,4-cyclohexadiene-1-carboxylate → H2O + o-Succinylbenzoate  (cytosol)

20. o-succinylbenzoate-CoA ligase (SUCBZL), EC 6.2.1.26
   ATP + CoA + o-Succinylbenzoate → AMP + Diphosphate + O-Succinylbenzoyl-CoA  (cytosol)

21. naphthoate synthase (NPHS), EC 4.1.3.36
   O-Succinylbenzoyl-CoA → CoA + 1,4-Dihydroxy-2-naphthoate  (cytosol)

22. isochorismate synthase (ICHORS), EC 5.4.99.6
   chorismate ⇌ Isochorismate  (cytosol)
   Genes: F984_RS09285

Genes: F984_RS13170, F984_RS13175, F984_RS05580, F984_RS18050, F984_RS05585, F984_RS09285, F984_RS16570